One subsystem of Path2Models BMID000000142385, a genome-scale metabolic model of Ketogulonicigenium vulgare (strain WSH-001): 1 reaction and 1 gene.
The model assigns no subsystems; reactions are grouped by the KEGG pathway of their KEGG reaction, so a group may be only a fragment of its pathway. Arrows are two-way because the pipeline did not curate directions.

1. (1S,2R)-1-C-(indol-3-yl)glycerol 3-phosphate D-glyceraldehyde-3-phosphate-lyase, EC 4.1.2.8, 4.2.1.20
   indole + D-glyceraldehyde 3-phosphate <=> (1S,2R)-1-C-(indol-3-yl)glycerol 3-phosphate(2-)  (intracellular)
   Genes: KVU_0274

Subsystem: Benzoxazinoid biosynthesis